Cardiolipin Biosynthesis CL(18:0/18:0/18:1(9Z)/20:4(5Z,8Z,11Z,14Z)) (SMP0099060, PW100083)

Organism: Drosophila melanogaster
Category: Metabolic

Description
Cardiolipin (CL) is an important component of the inner mitochondrial membrane where it constitutes about 20% of the total lipid composition. It is essential for the optimal function of numerous enzymes that are involved in mitochondrial energy metabolism (Wikipedia). Cardiolipin biosynthesis occurs mainly in the mitochondria, but there also exists an alternative synthesis route for CDP-diacylglycerol that takes place in the endoplasmic reticulum. This second route may supplement this pathway. All membrane-localized enzymes are coloured dark green in the image. First, dihydroxyacetone phosphate (or glycerone phosphate) from glycolysis is used by the cytosolic enzyme glycerol-3-phosphate dehydrogenase [NAD(+)] to synthesize sn-glycerol 3-phosphate. Second, the mitochondrial outer membrane enzyme glycerol-3-phosphate acyltransferase esterifies an acyl-group to the sn-1 position of sn-glycerol 3-phosphate to form 1-acyl-sn-glycerol 3-phosphate (lysophosphatidic acid or LPA). Third, the enzyme 1-acyl-sn-glycerol-3-phosphate acyltransferase converts LPA into phosphatidic acid (PA or 1,2-diacyl-sn-glycerol 3-phosphate) by esterifying an acyl-group to the sn-2 position of the glycerol backbone. PA is then transferred to the inner mitochondrial membrane to continue cardiolipin synthesis. Fourth, magnesium-dependent phosphatidate cytidylyltransferase catalyzes the conversion of PA into CDP-diacylglycerol. Fifth, CDP-diacylglycerol--glycerol-3-phosphate 3-phosphatidyltransferase synthesizes phosphatidylglycerophosphate (PGP). Sixth, phosphatidylglycerophosphatase and protein-tyrosine phosphatase dephosphorylates PGP to form phosphatidylglycerol (PG). Last, cardiolipin synthase catalyzes the synthesis of cardiolipin by transferring a phosphatidyl group from a second CDP-diacylglycerol to PG. It requires a divalent metal cation cofactor.

Proteins
Phosphatidate cytidylyltransferase (CdsA-RA, B6IDT4); BcDNA.GH07066 (mino, Q9Y137); 1-acyl-sn-glycerol-3-phosphate acyltransferase (Agpat1, Q9VYJ4); Glycerol-3-phosphate dehydrogenase [NAD(+)], cytoplasmic (Gpdh, Q9VML0); CDP-diacylglycerol--glycerol-3-phosphate 3-phosphatidyltransferase (PL D, Q9VE36); Phosphatidylglycerophosphatase and protein-tyrosine phosphatase 1 (PTPMT1, Q9VCI6); Probable cardiolipin synthase (CMP-forming) (CLS, Q9VBN4)

Metabolites
CDP-DG(18:0/18:0); CDP-DG(18:1(9Z)/20:4(5Z,8Z,11Z,14Z)); CL(18:0/18:0/18:1(9Z)/20:4(5Z,8Z,11Z,14Z)); Coenzyme A; Cytidine monophosphate; Cytidine triphosphate; Dihydroxyacetone phosphate; Glycerol 3-phosphate; Hydrogen Ion; LPA(18:0/0:0); NAD; NADH; PA(18:0/18:0); PG(18:0/18:0); PGP(18:0/18:0); Phosphate; Pyrophosphate; Stearoyl-CoA; Water

Steps
1. NADH + Dihydroxyacetone phosphate + Hydrogen Ion => NAD + Glycerol 3-phosphate; enzyme: Glycerol-3-phosphate dehydrogenase [NAD(+)], cytoplasmic (Gpdh)
2. Stearoyl-CoA + Glycerol 3-phosphate => Coenzyme A + LPA(18:0/0:0); enzyme: BcDNA.GH07066 (mino)
3. Stearoyl-CoA + LPA(18:0/0:0) => Coenzyme A + PA(18:0/18:0); enzyme: 1-acyl-sn-glycerol-3-phosphate acyltransferase (Agpat1)
4. Transport: PA(18:0/18:0) [Mitochondrial Outer Membrane] => PA(18:0/18:0) [Mitochondrial Inner Membrane]
5. Cytidine triphosphate + PA(18:0/18:0) => Pyrophosphate + CDP-DG(18:0/18:0); enzyme: Phosphatidate cytidylyltransferase (CdsA-RA); EC 2.7.7.41
6. CDP-DG(18:0/18:0) + Glycerol 3-phosphate => Cytidine monophosphate + PGP(18:0/18:0); enzyme: CDP-diacylglycerol--glycerol-3-phosphate 3-phosphatidyltransferase (PL D); EC 2.7.8.5
7. Water + PGP(18:0/18:0) => PG(18:0/18:0) + Phosphate; enzyme: Phosphatidylglycerophosphatase and protein-tyrosine phosphatase 1 (PTPMT1)
8. PG(18:0/18:0) + CDP-DG(18:1(9Z)/20:4(5Z,8Z,11Z,14Z)) => Cytidine monophosphate + CL(18:0/18:0/18:1(9Z)/20:4(5Z,8Z,11Z,14Z)); enzyme: Probable cardiolipin synthase (CMP-forming) (CLS)

Linked pathways
Glycolysis via Dihydroxyacetone phosphate